# Biosynthesis of secondary metabolites - Paenibacillus graminis (part 1 of 3)
KEGG pathway pgm01110
Organism: Paenibacillus graminis (Prokaryotes > Bacteria > Bacilli > Paenibacillus)
Projected from a reference pathway through KEGG orthologs, so not all of it need apply to this organism.
Class: Pathway map

## Valine/isoleucine biosynthesis, pyruvate => valine / 2-oxobutanoate => isoleucine (module M00019, complete in this genome)
1) Pyruvate <=> (S)-2-Acetolactate. (S)-2-Acetolactate + CO2 <=> 2 Pyruvate (R00226, EC 2.2.1.6). Catalysed by acetolactate synthase I/II/III large subunit: PGRAT_07490, PGRAT_16380, PGRAT_21055, PGRAT_24905; acetolactate synthase I/III small subunit: PGRAT_07495.
2) (S)-2-Acetolactate <=> 3-Hydroxy-3-methyl-2-oxobutanoic acid (R05071, EC 1.1.1.86). Catalysed by ketol-acid reductoisomerase: PGRAT_07500.
3) 3-Hydroxy-3-methyl-2-oxobutanoic acid <=> (R)-2,3-Dihydroxy-3-methylbutanoate. (R)-2,3-Dihydroxy-3-methylbutanoate + NADP+ <=> 3-Hydroxy-3-methyl-2-oxobutanoic acid + NADPH + H+ (R04440, EC 1.1.1.86). Catalysed by ketol-acid reductoisomerase: PGRAT_07500.
  Alternative to steps 2-3: (S)-2-Acetolactate => (R)-2,3-Dihydroxy-3-methylbutanoate. (R)-2,3-Dihydroxy-3-methylbutanoate + NADP+ <=> (S)-2-Acetolactate + NADPH + H+ (R04439, EC 1.1.1.86). Catalysed by ketol-acid reductoisomerase: PGRAT_07500.
4) (R)-2,3-Dihydroxy-3-methylbutanoate <=> 3-Methyl-2-oxobutanoic acid. (R)-2,3-Dihydroxy-3-methylbutanoate <=> 3-Methyl-2-oxobutanoic acid + H2O (R04441, EC 4.2.1.9). Catalysed by dihydroxy-acid dehydratase: PGRAT_09510.
5) 3-Methyl-2-oxobutanoic acid <=> L-Valine. L-Valine + 2-Oxoglutarate <=> 3-Methyl-2-oxobutanoic acid + L-Glutamate (R01214, EC 2.6.1.42). Catalysed by branched-chain amino acid aminotransferase: PGRAT_25640.
6) New starting compound: 2-Oxobutanoate <=> (S)-2-Aceto-2-hydroxybutanoate. Pyruvate + 2-Oxobutanoate <=> (S)-2-Aceto-2-hydroxybutanoate + CO2 (R08648, EC 2.2.1.6). Catalysed by acetolactate synthase I/II/III large subunit: PGRAT_07490, PGRAT_16380, PGRAT_21055, PGRAT_24905; acetolactate synthase I/III small subunit: PGRAT_07495.
7) (S)-2-Aceto-2-hydroxybutanoate <=> (R)-3-Hydroxy-3-methyl-2-oxopentanoate (R05069, EC 1.1.1.86). Catalysed by ketol-acid reductoisomerase: PGRAT_07500.
8) (R)-3-Hydroxy-3-methyl-2-oxopentanoate <=> (R)-2,3-Dihydroxy-3-methylpentanoate. (R)-2,3-Dihydroxy-3-methylpentanoate + NADP+ <=> (R)-3-Hydroxy-3-methyl-2-oxopentanoate + NADPH + H+ (R05068, EC 1.1.1.86). Catalysed by ketol-acid reductoisomerase: PGRAT_07500.
9) (R)-2,3-Dihydroxy-3-methylpentanoate <=> (S)-3-Methyl-2-oxopentanoic acid. (R)-2,3-Dihydroxy-3-methylpentanoate <=> (S)-3-Methyl-2-oxopentanoic acid + H2O (R05070, EC 4.2.1.9). Catalysed by dihydroxy-acid dehydratase: PGRAT_09510.
10) (S)-3-Methyl-2-oxopentanoic acid <=> L-Isoleucine. L-Isoleucine + 2-Oxoglutarate <=> (S)-3-Methyl-2-oxopentanoic acid + L-Glutamate (R02199, EC 2.6.1.42). Catalysed by branched-chain amino acid aminotransferase: PGRAT_25640.

## Histidine biosynthesis, PRPP => histidine (module M00026, complete in this genome)
1) 5-Phospho-alpha-D-ribose 1-diphosphate <=> 1-(5-Phospho-D-ribosyl)-ATP. 1-(5-Phospho-D-ribosyl)-ATP + Diphosphate <=> ATP + 5-Phospho-alpha-D-ribose 1-diphosphate (R01071, EC 2.4.2.17). Catalysed by ATP phosphoribosyltransferase: PGRAT_00775; ATP phosphoribosyltransferase regulatory subunit: PGRAT_00770.
2) 1-(5-Phospho-D-ribosyl)-ATP <=> Phosphoribosyl-AMP. 1-(5-Phospho-D-ribosyl)-ATP + H2O <=> Phosphoribosyl-AMP + Diphosphate (R04035, EC 3.6.1.31). Catalysed by phosphoribosyl-AMP cyclohydrolase / phosphoribosyl-ATP pyrophosphohydrolase: PGRAT_00805.
3) Phosphoribosyl-AMP <=> 5-(5-Phospho-D-ribosylaminoformimino)-1-(5-phosphoribosyl)-imidazole-4-carboxamide. Phosphoribosyl-AMP + H2O <=> 5-(5-Phospho-D-ribosylaminoformimino)-1-(5-phosphoribosyl)-imidazole-4-carboxamide (R04037, EC 3.5.4.19). Catalysed by phosphoribosyl-AMP cyclohydrolase / phosphoribosyl-ATP pyrophosphohydrolase: PGRAT_00805.
4) 5-(5-Phospho-D-ribosylaminoformimino)-1-(5-phosphoribosyl)-imidazole-4-carboxamide <=> N-(5'-Phospho-D-1'-ribulosylformimino)-5-amino-1-(5''-phospho-D-ribosyl)-4-imidazolecarboxamide (R04640, EC 5.3.1.16). Catalysed by phosphoribosylformimino-5-aminoimidazole carboxamide ribotide isomerase: PGRAT_00795.
5) N-(5'-Phospho-D-1'-ribulosylformimino)-5-amino-1-(5''-phospho-D-ribosyl)-4-imidazolecarboxamide <=> D-erythro-1-(Imidazol-4-yl)glycerol 3-phosphate. N-(5'-Phospho-D-1'-ribulosylformimino)-5-amino-1-(5''-phospho-D-ribosyl)-4-imidazolecarboxamide + L-Glutamine <=> D-erythro-1-(Imidazol-4-yl)glycerol 3-phosphate + 1-(5'-Phosphoribosyl)-5-amino-4-imidazolecarboxamide + L-Glutamate (R04558, EC 4.3.2.10). Catalysed by imidazole glycerol-phosphate synthase subunit HisF: PGRAT_00800; imidazole glycerol-phosphate synthase subunit HisH: hisH (PGRAT_00790).
6) D-erythro-1-(Imidazol-4-yl)glycerol 3-phosphate <=> 3-(Imidazol-4-yl)-2-oxopropyl phosphate. D-erythro-1-(Imidazol-4-yl)glycerol 3-phosphate <=> 3-(Imidazol-4-yl)-2-oxopropyl phosphate + H2O (R03457, EC 4.2.1.19). Catalysed by imidazoleglycerol-phosphate dehydratase: PGRAT_00785.
7) 3-(Imidazol-4-yl)-2-oxopropyl phosphate <=> L-Histidinol phosphate. L-Histidinol phosphate + 2-Oxoglutarate <=> 3-(Imidazol-4-yl)-2-oxopropyl phosphate + L-Glutamate (R03243, EC 2.6.1.9). Catalysed by histidinol-phosphate aminotransferase: PGRAT_20810.
8) L-Histidinol phosphate <=> L-Histidinol. L-Histidinol phosphate + H2O <=> L-Histidinol + Orthophosphate (R03013, EC 3.1.3.15). Catalysed by histidinol-phosphatase (PHP family): PGRAT_00810, PGRAT_16355, PGRAT_26845.
9) L-Histidinol <=> L-Histidinal. L-Histidinol + NAD+ <=> L-Histidinal + NADH + H+ (R03012, EC 1.1.1.23). Catalysed by histidinol dehydrogenase: PGRAT_00780.
10) L-Histidinal <=> L-Histidine. L-Histidinal + H2O + NAD+ <=> L-Histidine + NADH + H+ (R01163, EC 1.1.1.23). Catalysed by histidinol dehydrogenase: PGRAT_00780.

## Riboflavin biosynthesis, plants and bacteria, GTP => riboflavin/FMN/FAD (module M00125, complete in this genome)
1) GTP <=> 2,5-Diamino-6-(5-phospho-D-ribosylamino)pyrimidin-4(3H)-one. GTP + 4 H2O <=> Formate + 2,5-Diamino-6-(5-phospho-D-ribosylamino)pyrimidin-4(3H)-one + 2 Orthophosphate (R00425, EC 3.5.4.25). Catalysed by GTP cyclohydrolase II: PGRAT_14795; 3,4-dihydroxy 2-butanone 4-phosphate synthase / GTP cyclohydrolase II: PGRAT_21165.
2) 2,5-Diamino-6-(5-phospho-D-ribosylamino)pyrimidin-4(3H)-one <=> 5-Amino-6-(5'-phosphoribosylamino)uracil. 2,5-Diamino-6-(5-phospho-D-ribosylamino)pyrimidin-4(3H)-one + H2O <=> 5-Amino-6-(5'-phosphoribosylamino)uracil + Ammonia (R03459, EC 3.5.4.26). Catalysed by diaminohydroxyphosphoribosylaminopyrimidine deaminase / 5-amino-6-(5-phosphoribosylamino)uracil reductase: PGRAT_21175.
3) 5-Amino-6-(5'-phosphoribosylamino)uracil <=> 5-Amino-6-(5'-phospho-D-ribitylamino)uracil. 5-Amino-6-(5'-phospho-D-ribitylamino)uracil + NADP+ <=> 5-Amino-6-(5'-phosphoribosylamino)uracil + NADPH + H+ (R03458, EC 1.1.1.193). Catalysed by diaminohydroxyphosphoribosylaminopyrimidine deaminase / 5-amino-6-(5-phosphoribosylamino)uracil reductase: PGRAT_21175.
4) 5-Amino-6-(5'-phospho-D-ribitylamino)uracil <=> 5-Amino-6-(1-D-ribitylamino)uracil. 5-Amino-6-(5'-phospho-D-ribitylamino)uracil + H2O <=> 5-Amino-6-(1-D-ribitylamino)uracil + Orthophosphate (R07280, EC 3.1.3.104). Catalysed by FMN hydrolase / 5-amino-6-(5-phospho-D-ribitylamino)uracil phosphatase: PGRAT_12695; 5-amino-6-(5-phospho-D-ribitylamino)uracil phosphatase: PGRAT_27070.
5) New starting compound: D-Ribulose 5-phosphate <=> L-3,4-Dihydroxybutan-2-one 4-phosphate. D-Ribulose 5-phosphate <=> L-3,4-Dihydroxybutan-2-one 4-phosphate + Formate (R07281, EC 4.1.99.12). Catalysed by 3,4-dihydroxy 2-butanone 4-phosphate synthase / GTP cyclohydrolase II: PGRAT_21165.
6) 5-Amino-6-(1-D-ribitylamino)uracil + L-3,4-Dihydroxybutan-2-one 4-phosphate <=> 6,7-Dimethyl-8-(D-ribityl)lumazine. 5-Amino-6-(1-D-ribitylamino)uracil + L-3,4-Dihydroxybutan-2-one 4-phosphate <=> 6,7-Dimethyl-8-(D-ribityl)lumazine + 2 H2O + Orthophosphate (R04457, EC 2.5.1.78). Catalysed by 6,7-dimethyl-8-ribityllumazine synthase: ribH (PGRAT_21160).
7) 6,7-Dimethyl-8-(D-ribityl)lumazine <=> Riboflavin. 2 6,7-Dimethyl-8-(D-ribityl)lumazine <=> Riboflavin + 5-Amino-6-(1-D-ribitylamino)uracil (R00066, EC 2.5.1.9). Catalysed by riboflavin synthase: PGRAT_21170.
8) Riboflavin <=> FMN. ATP + Riboflavin <=> ADP + FMN (R00549, EC 2.7.1.26). Catalysed by riboflavin kinase / FMN adenylyltransferase: PGRAT_18375.
9) FMN <=> FAD. ATP + FMN <=> Diphosphate + FAD (R00161, EC 2.7.7.2). Catalysed by riboflavin kinase / FMN adenylyltransferase: PGRAT_18375.

## C5 isoprenoid biosynthesis, non-mevalonate pathway (module M00096, complete in this genome)
1) D-Glyceraldehyde 3-phosphate + Pyruvate <=> 1-Deoxy-D-xylulose 5-phosphate. Pyruvate + D-Glyceraldehyde 3-phosphate <=> 1-Deoxy-D-xylulose 5-phosphate + CO2 (R05636, EC 2.2.1.7). Catalysed by 1-deoxy-D-xylulose-5-phosphate synthase: PGRAT_21740.
2) 1-Deoxy-D-xylulose 5-phosphate <=> 2-C-Methyl-D-erythritol 4-phosphate. 2-C-Methyl-D-erythritol 4-phosphate + NADP+ <=> 1-Deoxy-D-xylulose 5-phosphate + NADPH + H+ (R05688, EC 1.1.1.267). Catalysed by 1-deoxy-D-xylulose-5-phosphate reductoisomerase: PGRAT_18435.
3) 2-C-Methyl-D-erythritol 4-phosphate <=> 4-(Cytidine 5'-diphospho)-2-C-methyl-D-erythritol. 2-C-Methyl-D-erythritol 4-phosphate + CTP <=> 4-(Cytidine 5'-diphospho)-2-C-methyl-D-erythritol + Diphosphate (R05633, EC 2.7.7.60). Catalysed by 2-C-methyl-D-erythritol 4-phosphate cytidylyltransferase: PGRAT_29470.
4) 4-(Cytidine 5'-diphospho)-2-C-methyl-D-erythritol <=> 2-Phospho-4-(cytidine 5'-diphospho)-2-C-methyl-D-erythritol. 4-(Cytidine 5'-diphospho)-2-C-methyl-D-erythritol + ATP <=> 2-Phospho-4-(cytidine 5'-diphospho)-2-C-methyl-D-erythritol + ADP (R05634, EC 2.7.1.148). Catalysed by 4-diphosphocytidyl-2-C-methyl-D-erythritol kinase: ipk (PGRAT_00170).
5) 2-Phospho-4-(cytidine 5'-diphospho)-2-C-methyl-D-erythritol <=> 2-C-Methyl-D-erythritol 2,4-cyclodiphosphate. 2-Phospho-4-(cytidine 5'-diphospho)-2-C-methyl-D-erythritol <=> 2-C-Methyl-D-erythritol 2,4-cyclodiphosphate + CMP (R05637, EC 4.6.1.12). Catalysed by 2-C-methyl-D-erythritol 2,4-cyclodiphosphate synthase: PGRAT_29465.
6) 2-C-Methyl-D-erythritol 2,4-cyclodiphosphate <=> 1-Hydroxy-2-methyl-2-butenyl 4-diphosphate. 2-C-Methyl-D-erythritol 2,4-cyclodiphosphate + 2 Reduced ferredoxin <=> 1-Hydroxy-2-methyl-2-butenyl 4-diphosphate + H2O + 2 Oxidized ferredoxin (R08689, EC 1.17.7.1). Catalysed by (E)-4-hydroxy-3-methylbut-2-enyl-diphosphate synthase: PGRAT_26080. Alternatively: 1-Hydroxy-2-methyl-2-butenyl 4-diphosphate + H2O + Oxidized flavodoxin <=> 2-C-Methyl-D-erythritol 2,4-cyclodiphosphate + Reduced flavodoxin (R10859, EC 1.17.7.3). Catalysed by (E)-4-hydroxy-3-methylbut-2-enyl-diphosphate synthase: PGRAT_26080.
7) 1-Hydroxy-2-methyl-2-butenyl 4-diphosphate <=> Isopentenyl diphosphate. 1-Hydroxy-2-methyl-2-butenyl 4-diphosphate + 2 Reduced ferredoxin + 2 H+ <=> Isopentenyl diphosphate + 2 Oxidized ferredoxin + H2O (R05884, EC 1.17.7.4). Catalysed by 4-hydroxy-3-methylbut-2-en-1-yl diphosphate reductase: PGRAT_09990.
8) Isopentenyl diphosphate <=> Dimethylallyl diphosphate (R01123, EC 5.3.3.2). Catalysed by isopentenyl-diphosphate Delta-isomerase: PGRAT_30265.

## Lysine biosynthesis, DAP aminotransferase pathway, aspartate => lysine (module M00527, complete in this genome)
1) L-Aspartate <=> 4-Phospho-L-aspartate. ATP + L-Aspartate <=> ADP + 4-Phospho-L-aspartate (R00480, EC 2.7.2.4). Catalysed by aspartate kinase: PGRAT_18330, PGRAT_21850.
2) 4-Phospho-L-aspartate <=> L-Aspartate 4-semialdehyde. L-Aspartate 4-semialdehyde + Orthophosphate + NADP+ <=> 4-Phospho-L-aspartate + NADPH + H+ (R02291, EC 1.2.1.11). Catalysed by aspartate-semialdehyde dehydrogenase: PGRAT_13970.
3) L-Aspartate 4-semialdehyde <=> (2S,4S)-4-Hydroxy-2,3,4,5-tetrahydrodipicolinate. L-Aspartate 4-semialdehyde + Pyruvate <=> (2S,4S)-4-Hydroxy-2,3,4,5-tetrahydrodipicolinate + H2O (R10147, EC 4.3.3.7). Catalysed by 4-hydroxy-tetrahydrodipicolinate synthase: PGRAT_18190, PGRAT_18325.
4) (2S,4S)-4-Hydroxy-2,3,4,5-tetrahydrodipicolinate <=> 2,3,4,5-Tetrahydrodipicolinate. 2,3,4,5-Tetrahydrodipicolinate + NAD+ + H2O <=> (2S,4S)-4-Hydroxy-2,3,4,5-tetrahydrodipicolinate + NADH + H+ (R04198, EC 1.17.1.8). Catalysed by 4-hydroxy-tetrahydrodipicolinate reductase: PGRAT_20715. Alternatively: 2,3,4,5-Tetrahydrodipicolinate + NADP+ + H2O <=> (2S,4S)-4-Hydroxy-2,3,4,5-tetrahydrodipicolinate + NADPH + H+ (R04199, EC 1.17.1.8). Catalysed by 4-hydroxy-tetrahydrodipicolinate reductase: PGRAT_20715.
5) 2,3,4,5-Tetrahydrodipicolinate <=> LL-2,6-Diaminoheptanedioate. LL-2,6-Diaminoheptanedioate + 2-Oxoglutarate <=> 2,3,4,5-Tetrahydrodipicolinate + L-Glutamate + H2O (R07613, EC 2.6.1.83). Catalysed by LL-diaminopimelate aminotransferase: PGRAT_24440.
6) LL-2,6-Diaminoheptanedioate <=> meso-2,6-Diaminoheptanedioate (R02735, EC 5.1.1.7). Catalysed by diaminopimelate epimerase: PGRAT_13450.
7) meso-2,6-Diaminoheptanedioate <=> L-Lysine. meso-2,6-Diaminoheptanedioate <=> L-Lysine + CO2 (R00451, EC 4.1.1.20). Catalysed by diaminopimelate decarboxylase: PGRAT_21230.

## Shikimate pathway, phosphoenolpyruvate + erythrose-4P => chorismate (module M00022, complete in this genome)
1) Phosphoenolpyruvate + D-Erythrose 4-phosphate <=> 2-Dehydro-3-deoxy-D-arabino-heptonate 7-phosphate. Phosphoenolpyruvate + D-Erythrose 4-phosphate + H2O <=> 2-Dehydro-3-deoxy-D-arabino-heptonate 7-phosphate + Orthophosphate (R01826, EC 2.5.1.54). Catalysed by 3-deoxy-7-phosphoheptulonate synthase: PGRAT_09995; 3-deoxy-7-phosphoheptulonate synthase / chorismate mutase: PGRAT_28540.
2) 2-Dehydro-3-deoxy-D-arabino-heptonate 7-phosphate <=> 3-Dehydroquinate. 2-Dehydro-3-deoxy-D-arabino-heptonate 7-phosphate <=> 3-Dehydroquinate + Orthophosphate (R03083, EC 4.2.3.4). Catalysed by 3-dehydroquinate synthase: PGRAT_05210, PGRAT_20850.
3) 3-Dehydroquinate <=> 3-Dehydroshikimate. 3-Dehydroquinate <=> 3-Dehydroshikimate + H2O (R03084, EC 4.2.1.10). Catalysed by 3-dehydroquinate dehydratase I: PGRAT_04870; 3-dehydroquinate dehydratase II: PGRAT_08150.
4) 3-Dehydroshikimate <=> Shikimate. Shikimate + NADP+ <=> 3-Dehydroshikimate + NADPH + H+ (R02413, EC 1.1.1.25). Catalysed by shikimate dehydrogenase: PGRAT_08990.
5) Shikimate <=> Shikimate 3-phosphate. ATP + Shikimate <=> ADP + Shikimate 3-phosphate (R02412, EC 2.7.1.71). Catalysed by shikimate kinase: PGRAT_13215.
6) Shikimate 3-phosphate <=> 5-O-(1-Carboxyvinyl)-3-phosphoshikimate. Phosphoenolpyruvate + Shikimate 3-phosphate <=> Orthophosphate + 5-O-(1-Carboxyvinyl)-3-phosphoshikimate (R03460, EC 2.5.1.19). Catalysed by 3-phosphoshikimate 1-carboxyvinyltransferase: PGRAT_08435, PGRAT_13225.
7) 5-O-(1-Carboxyvinyl)-3-phosphoshikimate <=> Chorismate. 5-O-(1-Carboxyvinyl)-3-phosphoshikimate <=> Chorismate + Orthophosphate (R01714, EC 4.2.3.5). Catalysed by chorismate synthase: PGRAT_06055, PGRAT_20855.

## Threonine biosynthesis, aspartate => homoserine => threonine (module M00018, complete in this genome)
1) L-Aspartate <=> 4-Phospho-L-aspartate. Reaction R00480 (PGRAT_18330, PGRAT_21850), as in step 1 of module M00527.
2) 4-Phospho-L-aspartate <=> L-Aspartate 4-semialdehyde. Reaction R02291 (PGRAT_13970), as in step 2 of module M00527.
3) L-Aspartate 4-semialdehyde <=> L-Homoserine. L-Homoserine + NAD+ <=> L-Aspartate 4-semialdehyde + NADH + H+ (R01773, EC 1.1.1.3). Catalysed by homoserine dehydrogenase: PGRAT_25655. Alternatively: L-Homoserine + NADP+ <=> L-Aspartate 4-semialdehyde + NADPH + H+ (R01775, EC 1.1.1.3). Catalysed by homoserine dehydrogenase: PGRAT_25655.
4) L-Homoserine <=> O-Phospho-L-homoserine. ATP + L-Homoserine <=> ADP + O-Phospho-L-homoserine (R01771, EC 2.7.1.39). Catalysed by homoserine kinase: PGRAT_25650.
5) O-Phospho-L-homoserine <=> L-Threonine. O-Phospho-L-homoserine + H2O <=> L-Threonine + Orthophosphate (R01466, EC 4.2.3.1). Catalysed by threonine synthase: PGRAT_04950.

## Pantothenate biosynthesis, valine/L-aspartate => pantothenate (module M00119, complete in this genome)
1) L-Valine <=> 3-Methyl-2-oxobutanoic acid. Reaction R01214 (PGRAT_25640), as in step 5 of module M00019.
2) 3-Methyl-2-oxobutanoic acid <=> 2-Dehydropantoate. 5,10-Methylenetetrahydrofolate + 3-Methyl-2-oxobutanoic acid + H2O <=> Tetrahydrofolate + 2-Dehydropantoate (R01226, EC 2.1.2.11). Catalysed by 3-methyl-2-oxobutanoate hydroxymethyltransferase: PGRAT_20685.
3) 2-Dehydropantoate <=> (R)-Pantoate. (R)-Pantoate + NADP+ <=> 2-Dehydropantoate + NADPH + H+ (R02472, EC 1.1.1.169). Catalysed by 2-dehydropantoate 2-reductase: PGRAT_24650.
4) New starting compound: L-Aspartate <=> beta-Alanine. L-Aspartate <=> beta-Alanine + CO2 (R00489, EC 4.1.1.11). Catalysed by aspartate 1-decarboxylase: PGRAT_20675.
5) (R)-Pantoate + beta-Alanine <=> Pantothenate. ATP + (R)-Pantoate + beta-Alanine <=> AMP + Diphosphate + Pantothenate (R02473, EC 6.3.2.1). Catalysed by pantoate--beta-alanine ligase: PGRAT_20680.

## Leucine biosynthesis, 2-oxoisovalerate => 2-oxoisocaproate (module M00432, complete in this genome)
1) 3-Methyl-2-oxobutanoic acid + Acetyl-CoA <=> alpha-Isopropylmalate. alpha-Isopropylmalate + CoA <=> Acetyl-CoA + 3-Methyl-2-oxobutanoic acid + H2O (R01213, EC 2.3.3.13). Catalysed by 2-isopropylmalate synthase: PGRAT_05890, PGRAT_07505, PGRAT_12030.
2) alpha-Isopropylmalate <=> (2R,3S)-3-Isopropylmalate. alpha-Isopropylmalate <=> 2-Isopropylmaleate + H2O (R03968, EC 4.2.1.33). Catalysed by 3-isopropylmalate/(R)-2-methylmalate dehydratase large subunit: PGRAT_20585; 3-isopropylmalate/(R)-2-methylmalate dehydratase small subunit: PGRAT_20580. Then: (2R,3S)-3-Isopropylmalate <=> 2-Isopropylmaleate + H2O (R04001, EC 4.2.1.33). Catalysed by 3-isopropylmalate/(R)-2-methylmalate dehydratase large subunit: PGRAT_20585; 3-isopropylmalate/(R)-2-methylmalate dehydratase small subunit: PGRAT_20580.
3) (2R,3S)-3-Isopropylmalate => 4-Methyl-2-oxopentanoate. (2R,3S)-3-Isopropylmalate + NAD+ <=> (2S)-2-Isopropyl-3-oxosuccinate + NADH + H+ (R04426, EC 1.1.1.85). Catalysed by 3-isopropylmalate dehydrogenase: PGRAT_07545. Then: 4-Methyl-2-oxopentanoate + CO2 <=> (2S)-2-Isopropyl-3-oxosuccinate (R01652). Non-enzymatic.

## dTDP-L-Rha biosynthesis, Glc-1P => dTDP-L-Rha (module M00793, complete in this genome)
1) D-Glucose 1-phosphate <=> dTDP-glucose. dTTP + D-Glucose 1-phosphate <=> Diphosphate + dTDP-glucose (R02328, EC 2.7.7.24). Catalysed by glucose-1-phosphate thymidylyltransferase: PGRAT_25955, PGRAT_26725, PGRAT_29655, PGRAT_31615, PGRAT_31850.
2) dTDP-glucose <=> dTDP-4-oxo-6-deoxy-D-glucose. dTDP-glucose <=> dTDP-4-oxo-6-deoxy-D-glucose + H2O (R06513, EC 4.2.1.46). Catalysed by dTDP-glucose 4,6-dehydratase: PGRAT_25945, PGRAT_29615.
3) dTDP-4-oxo-6-deoxy-D-glucose <=> dTDP-4-dehydro-beta-L-rhamnose (R06514, EC 5.1.3.13). Catalysed by dTDP-4-dehydrorhamnose 3,5-epimerase: PGRAT_25950, PGRAT_29660.
4) dTDP-4-dehydro-beta-L-rhamnose <=> dTDP-L-rhamnose. dTDP-L-rhamnose + NADP+ <=> dTDP-4-dehydro-beta-L-rhamnose + NADPH + H+ (R02777, EC 1.1.1.133). Catalysed by dTDP-4-dehydrorhamnose reductase: PGRAT_26615, PGRAT_29610.

## C10-C20 isoprenoid biosynthesis, bacteria (module M00364, complete in this genome)
1) Dimethylallyl diphosphate + Isopentenyl diphosphate <=> Geranyl diphosphate. Dimethylallyl diphosphate + Isopentenyl diphosphate <=> Diphosphate + Geranyl diphosphate (R01658, EC 2.5.1.1). Catalysed by geranylgeranyl diphosphate synthase, type II: PGRAT_21745.
2) Geranyl diphosphate + Isopentenyl diphosphate <=> trans,trans-Farnesyl diphosphate. Geranyl diphosphate + Isopentenyl diphosphate <=> Diphosphate + trans,trans-Farnesyl diphosphate (R02003, EC 2.5.1.10). Catalysed by geranylgeranyl diphosphate synthase, type II: PGRAT_21745.
3) trans,trans-Farnesyl diphosphate + Isopentenyl diphosphate <=> Geranylgeranyl diphosphate. trans,trans-Farnesyl diphosphate + Isopentenyl diphosphate <=> Diphosphate + Geranylgeranyl diphosphate (R02061, EC 2.5.1.29). Catalysed by geranylgeranyl diphosphate synthase, type II: PGRAT_21745.

## Cysteine biosynthesis, serine => cysteine (module M00021, complete in this genome)
1) L-Serine <=> O-Acetyl-L-serine. L-Serine + Acetyl-CoA <=> O-Acetyl-L-serine + CoA (R00586, EC 2.3.1.30). Catalysed by serine O-acetyltransferase: PGRAT_29455.
2) O-Acetyl-L-serine + Hydrogen sulfide <=> L-Cysteine. O-Acetyl-L-serine + Hydrogen sulfide <=> L-Cysteine + Acetate (R00897, EC 2.5.1.47). Catalysed by cysteine synthase: PGRAT_00325, PGRAT_12790, PGRAT_14470.

## Heme biosynthesis, plants and bacteria, glutamate => heme (module M00121, partly present)
1) L-Glutamate <=> L-Glutamyl-tRNA(Glu). Reaction R05578. No gene is listed for this step.
2) L-Glutamyl-tRNA(Glu) <=> (S)-4-Amino-5-oxopentanoate. L-Glutamyl-tRNA(Glu) + NADPH + H+ <=> (S)-4-Amino-5-oxopentanoate + tRNA(Glu) + NADP+ (R04109, EC 1.2.1.70). Catalysed by glutamyl-tRNA reductase: PGRAT_25870.
3) (S)-4-Amino-5-oxopentanoate <=> 5-Aminolevulinate. 5-Aminolevulinate <=> (S)-4-Amino-5-oxopentanoate (R02272, EC 5.4.3.8). Catalysed by glutamate-1-semialdehyde 2,1-aminomutase: PGRAT_03540, PGRAT_25835.
4) 5-Aminolevulinate <=> Porphobilinogen. 2 5-Aminolevulinate <=> Porphobilinogen + 2 H2O (R00036, EC 4.2.1.24). Catalysed by porphobilinogen synthase: PGRAT_25840.
5) Porphobilinogen <=> Hydroxymethylbilane. 4 Porphobilinogen + H2O <=> Hydroxymethylbilane + 4 Ammonia (R00084, EC 2.5.1.61). Catalysed by hydroxymethylbilane synthase: PGRAT_25850.
6) Hydroxymethylbilane <=> Uroporphyrinogen III. Hydroxymethylbilane <=> Uroporphyrinogen III + H2O (R03165, EC 4.2.1.75). Catalysed by uroporphyrinogen-III synthase: PGRAT_30515; uroporphyrinogen III methyltransferase / synthase: PGRAT_25845.
7) Uroporphyrinogen III <=> Coproporphyrinogen III. Uroporphyrinogen III <=> Coproporphyrinogen III + 4 CO2 (R03197, EC 4.1.1.37). Catalysed by uroporphyrinogen decarboxylase: PGRAT_11820.
8) Coproporphyrinogen III <=> Protoporphyrinogen IX. Coproporphyrinogen III + 2 S-Adenosyl-L-methionine <=> Protoporphyrinogen IX + 2 CO2 + 2 L-Methionine + 2 5'-Deoxyadenosine (R06895, EC 1.3.98.3). Catalysed by oxygen-independent coproporphyrinogen III oxidase: PGRAT_22195.
9) Protoporphyrinogen IX <=> Protoporphyrin. Protoporphyrinogen IX + 3 Oxygen <=> Protoporphyrin + 3 Hydrogen peroxide (R03222, EC 1.3.3.4). Catalysed by protoporphyrinogen/coproporphyrinogen III oxidase: PGRAT_11830.
10) Protoporphyrin <=> Heme. Protoporphyrin + Fe2+ <=> Heme + 2 H+ (R00310, EC 4.98.1.1). Catalysed by protoporphyrin/coproporphyrin ferrochelatase: PGRAT_07725.

## Siroheme biosynthesis, glutamyl-tRNA => siroheme (module M00846, partly present)
1) L-Glutamyl-tRNA(Glu) <=> (S)-4-Amino-5-oxopentanoate. Reaction R04109 (PGRAT_25870), as in step 2 of module M00121.
2) (S)-4-Amino-5-oxopentanoate <=> 5-Aminolevulinate. Reaction R02272 (PGRAT_03540, PGRAT_25835), as in step 3 of module M00121.
3) 5-Aminolevulinate <=> Porphobilinogen. Reaction R00036 (PGRAT_25840), as in step 4 of module M00121.
4) Porphobilinogen <=> Hydroxymethylbilane. Reaction R00084 (PGRAT_25850), as in step 5 of module M00121.
5) Hydroxymethylbilane <=> Uroporphyrinogen III. Reaction R03165 (PGRAT_30515, PGRAT_25845), as in step 6 of module M00121.
6) Uroporphyrinogen III <=> Precorrin 2. 2 S-Adenosyl-L-methionine + Uroporphyrinogen III <=> 2 S-Adenosyl-L-homocysteine + Precorrin 2 (R03194, EC 2.1.1.107). Catalysed by uroporphyrin-III C-methyltransferase: PGRAT_15635; uroporphyrinogen III methyltransferase / synthase: PGRAT_25845.
7) Precorrin 2 <=> Sirohydrochlorin. Precorrin 2 + NAD+ <=> Sirohydrochlorin + NADH + H+ (R03947, EC 1.3.1.76). Catalysed by precorrin-2 dehydrogenase: PGRAT_25860.
8) Sirohydrochlorin <=> Siroheme. Reaction R02864. No gene is listed for this step.

## Tryptophan biosynthesis, chorismate => tryptophan (module M00023, partly present)
1) Chorismate <=> Anthranilate. Chorismate + Ammonia <=> Anthranilate + Pyruvate + H2O (R00985, EC 4.1.3.27). Catalysed by anthranilate synthase component I: PGRAT_20840. Alternatively: Chorismate + L-Glutamine <=> Anthranilate + Pyruvate + L-Glutamate (R00986, EC 4.1.3.27). Catalysed by anthranilate synthase component I: PGRAT_20840.
2) Anthranilate <=> N-(5-Phospho-D-ribosyl)anthranilate. N-(5-Phospho-D-ribosyl)anthranilate + Diphosphate <=> Anthranilate + 5-Phospho-alpha-D-ribose 1-diphosphate (R01073, EC 2.4.2.18). Catalysed by anthranilate phosphoribosyltransferase: PGRAT_15615, PGRAT_20835.
3) N-(5-Phospho-D-ribosyl)anthranilate <=> 1-(2-Carboxyphenylamino)-1-deoxy-D-ribulose 5-phosphate (R03509, EC 5.3.1.24). Catalysed by phosphoribosylanthranilate isomerase: PGRAT_20825.
4) 1-(2-Carboxyphenylamino)-1-deoxy-D-ribulose 5-phosphate <=> Indoleglycerol phosphate. 1-(2-Carboxyphenylamino)-1-deoxy-D-ribulose 5-phosphate <=> Indoleglycerol phosphate + CO2 + H2O (R03508, EC 4.1.1.48). Catalysed by indole-3-glycerol phosphate synthase: PGRAT_20830.
5) Indoleglycerol phosphate <=> L-Tryptophan. L-Serine + Indoleglycerol phosphate <=> L-Tryptophan + D-Glyceraldehyde 3-phosphate + H2O (R02722, EC 4.2.1.20). Catalysed by tryptophan synthase alpha chain: PGRAT_20815; tryptophan synthase beta chain: PGRAT_20820.
